Transport, extracellular in an organism or community that the file does not name
Subsystem of M13_S155.asm1 (Gibbons-Lab/2023_cdiff_venturelli), a genome-scale metabolic model of an organism or community that the file does not name. It holds 31 reactions and 61 genes.
The model file names no subsystems; reactions are grouped by the subsystem or pathway that their identifiers have in BiGG, VMH, KEGG or MetaCyc, so a group may be only a fragment of its pathway.

1. Acetaldehyde reversible transport (ACALDt)
   Acetaldehyde [extracellular space] ⇌ Acetaldehyde [cytosol]
   Genes: none (spontaneous)

2. Transport of N-Acetyl-L-Glutamate, Diffusion (ACGLUtd)
   N-Acetyl-L-glutamate [cytosol] ⇌ N-Acetyl-L-glutamate [extracellular space]

3. N-acetylneuraminate proton symport (ACNAMt2)
   N-Acetylneuraminate [extracellular space] + H+ [extracellular space] → N-Acetylneuraminate [cytosol] + H+ [cytosol]
   Genes: M13_S155_k141_134_4

4. Alanine-Sodium symporter (ALAt4)
   L-Alanine [extracellular space] + Sodium [extracellular space] → L-Alanine [cytosol] + Sodium [cytosol]
   Genes: M13_S155_k141_134_136 or M13_S155_k141_143_201 or M13_S155_k141_7_133

5. L arabinoase extracellular transport (ARAB_Lt)
   L-Arabinose [extracellular space] ⇌ L-Arabinose [cytosol]

6. L arganine reversible transport via proton symport (ARGt2r)
   L-Arginine [extracellular space] + H+ [extracellular space] → L-Arginine [cytosol] + H+ [cytosol]
   Genes: M13_S155_k141_43_14

7. Biotin uptake (BTNt2i)
   Biotin [extracellular space] + H+ [extracellular space] → Biotin [cytosol] + H+ [cytosol]

8. Benzoate transport (diffusion) (BZt)
   Benzoate [extracellular space] ⇌ Benzoate [cytosol]
   Genes: none (spontaneous)

9. Ethanolamine transport via diffusion  extracellular (ETHAt)
   Ethanolamine [extracellular space] ⇌ Ethanolamine [cytosol]
   Genes: M13_S155_k141_103_165 or M13_S155_k141_50_131

10. Iron  II  transport (FE2t)
   Fe2+ [extracellular space] → Fe2+ [cytosol]
   Genes: M13_S155_k141_103_222 or M13_S155_k141_105_21 or M13_S155_k141_105_22 or M13_S155_k141_105_23 or M13_S155_k141_118_59 or M13_S155_k141_143_43 or M13_S155_k141_43_226 or M13_S155_k141_53_100 or M13_S155_k141_53_96 or M13_S155_k141_53_99 or M13_S155_k141_71_107 or M13_S155_k141_97_20 or M13_S155_k141_97_21

11. Transport of N-Formimidoyl-L-Glutamate (FORGLUt)
   N-Formimidoyl-L-glutamate [cytosol] ⇌ N-Formimidoyl-L-glutamate [extracellular space]

12. Formate transport via diffusion (FORt)
   Formate [cytosol] → Formate [extracellular space]
   Genes: M13_S155_k141_53_194

13. Fructose transport via PEP:Pyr PTS (f6p generating) (FRUpts2)
   D-Fructose [extracellular space] + Phosphoenolpyruvate [cytosol] → D-Fructose 6-phosphate [cytosol] + Pyruvate [cytosol]
   Genes: M13_S155_k141_31_31 or (M13_S155_k141_93_70 and M13_S155_k141_93_71) or (M13_S155_k141_13_181 and M13_S155_k141_13_182 and M13_S155_k141_13_183) or (M13_S155_k141_13_265 and M13_S155_k141_13_266 and M13_S155_k141_143_194) or (M13_S155_k141_100_110 and M13_S155_k141_100_111 and M13_S155_k141_100_112 and M13_S155_k141_100_113) or (M13_S155_k141_13_267 and M13_S155_k141_13_268 and M13_S155_k141_13_269 and M13_S155_k141_13_270) or (M13_S155_k141_144_205 and M13_S155_k141_144_206 and M13_S155_k141_144_207 and M13_S155_k141_144_209) or (M13_S155_k141_53_102 and M13_S155_k141_53_103 and M13_S155_k141_53_104 and M13_S155_k141_53_105)

14. Guanine transport (GUAt)
   Guanine [extracellular space] ⇌ Guanine [cytosol]
   Genes: M13_S155_k141_13_254

15. H2O transport via diffusion (H2Ot)
   H2O [extracellular space] ⇌ H2O [cytosol]
   Genes: none (spontaneous)

16. Potassium reversible transport  via proton symport (Kt2r)
   H+ [extracellular space] + Potassium [extracellular space] → H+ [cytosol] + Potassium [cytosol]
   Genes: M13_S155_k141_50_178

17. Maltose transport in via proton symport (MALTt2)
   H+ [extracellular space] + Maltose [extracellular space] → H+ [cytosol] + Maltose [cytosol]
   Genes: M13_S155_k141_134_4

18. D mannose transport in via proton symport (MANt2)
   H+ [extracellular space] + D-Mannose [extracellular space] → H+ [cytosol] + D-Mannose [cytosol]
   Genes: M13_S155_k141_134_4

19. Nicotinic acid transport (NACt)
   Nicotinate [extracellular space] ⇌ Nicotinate [cytosol]
   Genes: M13_S155_k141_143_184

20. Sodium proton antiporter  HNA is 11 (NAt3_1)
   H+ [extracellular space] + Sodium [cytosol] → H+ [cytosol] + Sodium [extracellular space]
   Genes: M13_S155_k141_100_71 or M13_S155_k141_143_19 or M13_S155_k141_7_185 or M13_S155_k141_84_115 or M13_S155_k141_85_16

21. NO transport (diffusion) (NOt)
   Nitric oxide [extracellular space] ⇌ Nitric oxide [cytosol]

22. Octadecenoate  n C181  transport in via uniport (OCDCEAt)
   Octadecenoate (n-C18:1) [extracellular space] ⇌ Octadecenoate (n-C18:1) [cytosol]

23. Heme transport (PHEMEt)
   Protoheme [extracellular space] ⇌ Protoheme [cytosol]

24. Putrescine/ornithine antiporter (PTRCORNt7)
   Ornithine [cytosol] + Putrescine [extracellular space] ⇌ Ornithine [extracellular space] + Putrescine [cytosol]
   Genes: M13_S155_k141_134_89

25. Pyridoxine transport via diffusion (PYDXNtr)
   Pyridoxine [extracellular space] ⇌ Pyridoxine [cytosol]

26. Spermidine transport in via proton antiport (SPMDt3i)
   H+ [extracellular space] + Spermidine [cytosol] → H+ [cytosol] + Spermidine [extracellular space]

27. Succinate transport via proton symport (SUCCt2r)
   H+ [extracellular space] + Succinate [extracellular space] → H+ [cytosol] + Succinate [cytosol]
   Genes: M13_S155_k141_143_96

28. Sucrose transport in via proton symport (SUCRt2)
   H+ [extracellular space] + Sucrose [extracellular space] → H+ [cytosol] + Sucrose [cytosol]
   Genes: M13_S155_k141_134_4

29. Thymine reversible transport via facilated diffusion (THYMt)
   Thymine [extracellular space] ⇌ Thymine [cytosol]
   Genes: M13_S155_k141_13_254

30. Uracil transport via facilated diffusion (URAt)
   Uracil [extracellular space] ⇌ Uracil [cytosol]
   Genes: M13_S155_k141_13_254

31. D xylose reversible transport (XYLt)
   D-Xylose [extracellular space] ⇌ D-Xylose [cytosol]
   Genes: M13_S155_k141_16_16 or (M13_S155_k141_43_49 and M13_S155_k141_43_50 and M13_S155_k141_43_51 and M13_S155_k141_43_52)

Genes: M13_S155_k141_134_4, M13_S155_k141_134_136, M13_S155_k141_143_201, M13_S155_k141_7_133, M13_S155_k141_43_14, M13_S155_k141_103_165, M13_S155_k141_50_131, M13_S155_k141_103_222, M13_S155_k141_105_21, M13_S155_k141_105_22, M13_S155_k141_105_23, M13_S155_k141_118_59, M13_S155_k141_143_43, M13_S155_k141_43_226, M13_S155_k141_53_100, M13_S155_k141_53_96, M13_S155_k141_53_99, M13_S155_k141_71_107, M13_S155_k141_97_20, M13_S155_k141_97_21, M13_S155_k141_53_194, M13_S155_k141_31_31, M13_S155_k141_93_70, M13_S155_k141_93_71, M13_S155_k141_13_181, M13_S155_k141_13_182, M13_S155_k141_13_183, M13_S155_k141_13_265, M13_S155_k141_13_266, M13_S155_k141_143_194, M13_S155_k141_100_110, M13_S155_k141_100_111, M13_S155_k141_100_112, M13_S155_k141_100_113, M13_S155_k141_13_267, M13_S155_k141_13_268, M13_S155_k141_13_269, M13_S155_k141_13_270, M13_S155_k141_144_205, M13_S155_k141_144_206, M13_S155_k141_144_207, M13_S155_k141_144_209, M13_S155_k141_53_102, M13_S155_k141_53_103, M13_S155_k141_53_104, M13_S155_k141_53_105, M13_S155_k141_13_254, M13_S155_k141_50_178, M13_S155_k141_143_184, M13_S155_k141_100_71, M13_S155_k141_143_19, M13_S155_k141_7_185, M13_S155_k141_84_115, M13_S155_k141_85_16, M13_S155_k141_134_89, M13_S155_k141_143_96, M13_S155_k141_16_16, M13_S155_k141_43_49, M13_S155_k141_43_50, M13_S155_k141_43_51, M13_S155_k141_43_52